Lipoic acid metabolism in Dickeya dadantii (strain Ech703)
Subsystem of Path2Models BMID000000141100, a genome-scale metabolic model of Dickeya dadantii (strain Ech703). It holds 6 reactions and 4 genes.
The model assigns no subsystems; reactions are grouped by the KEGG pathway of their KEGG reaction, so a group may be only a fragment of its pathway. Arrows are two-way because the pipeline did not curate directions.

reaction | equation | compartment | EC | gene rule | PMID
R07771 | AMP + a [lipoyl-carrier protein] N6-lipoyl-L-lysine <=> lipoyl-AMP(1-) + apoprotein | intracellular | 2.7.7.63 | Dd703_1629 | -
ATP:lipoate adenylyltransferase | H(+) + lipoate + ATP <=> diphosphate(3-) + lipoyl-AMP(1-) | intracellular | 2.7.7.63 | Dd703_1629 or MetaCyc_GHJU_1667_MONOMER | -
lipoyl-[acp]:protein N6-lipoyltransferase | holo-[acyl-carrier protein] + a [lipoyl-carrier protein] N6-lipoyl-L-lysine <=> Lipoyl-[acp] + apoprotein | intracellular | 2.3.1.181 | Dd703_1087 | -
octanoyl-[acp]:sulfur sulfurtransferase | 2 5'-deoxyadenosine + 2 L-methionine zwitterion + Lipoyl-[acp] <=> 2 S-adenosyl-L-methionine + 2 a sulfur acceptor + octanoyl-[acyl-carrier protein] | intracellular | 2.8.1.8 | Dd703_1086 | -
protein N6-(octanoyl)lysine:sulfur sulfurtransferase | 2 5'-deoxyadenosine + 2 L-methionine zwitterion + a [lipoyl-carrier protein] N6-lipoyl-L-lysine <=> 2 S-adenosyl-L-methionine + Protein N6-(octanoyl)lysine + 2 a sulfur acceptor | intracellular | 2.8.1.8 | Dd703_1086 | -
octanoyl-[acp]:protein N6-octanoyltransferase | apoprotein + octanoyl-[acyl-carrier protein] <=> Protein N6-(octanoyl)lysine + holo-[acyl-carrier protein] | intracellular | 2.3.1.181 | Dd703_1087 | -